Generated by homology with MetaCyc database (JunGeng/Microbiota-D3): UMP biosynthesis III
Organism: Bilophila wadsworthia ATCC 49260
5 reactions and 8 genes.

reaction | equation | compartment | EC | gene rule | PMID
DIHYDROOROT-RXN: dihydroorotase;dihydrooratase | (S)-dihydroorotate + H2O <=> N-carbamoyl-L-aspartate + H+ | system | 3.5.2.3 | WP_029436486.1 | -
ASPCARBTRANS-RXN: aspartate carbamoyltransferase;aspartate transcarbamylase | carbamoyl phosphate + L-aspartate <=> N-carbamoyl-L-aspartate + H+ + phosphate | system | 2.1.3.2 | WP_029436485.1 | -
CARBPSYN-RXN: carbamoyl phosphate synthase;carbamoyl-phosphate synthetase;carbamoyl phosphate synthetase;glutamine-dependent carbamoyl-phosphate synthase;carbamoyl-phosphate synthase (glutamine-hydrolysing) | 2 ATP + L-glutamine + hydrogencarbonate + H2O => 2 ADP + carbamoyl phosphate + L-glutamate + 2 H+ + phosphate | system | 6.3.5.5 | WP_029435868.1 or WP_029436481.1 | -
OROTPDECARB-RXN: orotidine-5'-phosphate decarboxylase;orotidine 5'-phosphate decarboxylase | orotidine 5'-phosphate + H+ => CO2 + UMP | system | 4.1.1.23 | WP_029436602.1 | -
OROTATE-REDUCTASE-NADH-RXN: dihydroorotate dehydrogenase | (S)-dihydroorotate + NAD+ => NADH + orotate + H+ | system | 1.3.1.14 | WP_005028147.1 or WCP94_RS06650 [WP_005028150.1] or WCP94_RS13105 [WP_029435332.1] | -